(aminomethyl)phosphonate degradation in an organism or community that the file does not name
Subsystem of GCA_900106755.1 (dienerlab/2026_strain_course), a genome-scale metabolic model of an organism or community that the file does not name. It holds 4 reactions and 1 gene.

- PRPP + Adenine => H+ + AMP + PPi in the cytosol. AMP:diphosphate phospho-D-ribosyltransferase (EC 2.4.2.7), encoded by FNNN01000010_1_40.
- PRPP + Guanine => H+ + PPi + GMP in the cytosol. GMP:diphosphate 5-phospho-alpha-D-ribosyltransferase (EC 2.4.2.22), encoded by FNNN01000010_1_40.
- PRPP + 5-Amino-4-imidazolecarboxyamide => H+ + PPi + AICAR in the cytosol. 1-(5'-Phosphoribosyl)-5-amino-4-imidazolecarboxamide:pyrophosphate phosphoribosyltransferase (EC 2.4.2.7), encoded by FNNN01000010_1_40.
- H+ + PPi + AICAR <=> PRPP + C04051 in the cytosol. adenine phosphoribosyltransferase (EC 2.4.2.7), encoded by FNNN01000010_1_40.